VITAMIN B6 METABOLISM in an organism or community that the file does not name
Subsystem of reduced_model_CF_WT_P2_Bio143 (LewisLabUCSD/iCHO3K), a genome-scale metabolic model of an organism or community that the file does not name. It holds 8 reactions and 5 genes.

1. hypothetical enyme (HYPOE), EC 3.1.3.74
   h2o + pyridoxamine 5'-phosphate → phosphate + pyridoxamine  (cytosol)
   Genes: Phospho2 or Pdxp

2. 4-Methyl-2-oxopentanoate:lipoamide oxidoreductase(decarboxylating and acceptor-2-methylpropanoylating) (r0388)
   h2o + o2 + pyridoxamine → ammonium + hydrogen peroxide + pyridoxal  (cytosol)
   Genes: Pnpo

3. pyridoxal kinase (PYDXK), EC 2.7.1.35
   atp c10h12n5o13p3 + pyridoxal → H+ + adp c10h12n5o10p2 + pyridoxal 5'-phosphate  (cytosol)
   Genes: Pdxk or LOC100751202

4. pyridoxine 5'-phosphate oxidase (PDX5PO)
   o2 + pyridoxine 5'-phosphate ⇌ hydrogen peroxide + pyridoxal 5'-phosphate  (cytosol)
   Genes: Pnpo

5. pyridoxamine 5'-phosphate oxidase (PYAM5POr)
   h2o + o2 + pyridoxamine 5'-phosphate ⇌ ammonium + hydrogen peroxide + pyridoxal 5'-phosphate  (cytosol)
   Genes: Pnpo

6. Pyridoxal 5-phosphate phosphatase (PYDXPP), EC 3.1.3.74
   h2o + pyridoxal 5'-phosphate → phosphate + pyridoxal  (cytosol)
   Genes: Phospho2 or Pdxp

7. Pyridoxine 5-phosphate phosphatase (PDXPP), EC 3.1.3.74
   h2o + pyridoxine 5'-phosphate → phosphate + pyridoxine  (cytosol)
   Genes: Phospho2 or Pdxp

8. pyridoxine oxidase (r0389)
   o2 + pyridoxine → hydrogen peroxide + pyridoxal  (cytosol)
   Genes: Pnpo